SRR9220573.asm1 (Gibbons-Lab/2021_microbiome_course_data): Glycine and Serine Metabolism
Organism: an organism or community that the file does not name
17 reactions and 31 genes.
The model file names no subsystems; reactions are grouped by the subsystem or pathway that their identifiers have in BiGG, VMH, KEGG or MetaCyc, so a group may be only a fragment of its pathway.

- 4-Hydroxy-L-threonine <-> Glycolaldehyde + Glycine in the cytosol. 4-hydroxy-L-threonine aldolase, encoded by k141_10_28.
- L-Serine + 5,6,7,8-Tetrahydrofolate <-> Glycine + H2O + 5,10-Methylenetetrahydrofolate in the cytosol. Glycine hydroxymethyltransferase, reversible (EC 2.1.2.1), encoded by k141_12_33 or k141_36_166.
- Acetyl-CoA + Glycine <-> L-2-Amino-3-oxobutanoate + Coenzyme A in the cytosol. Glycine C-acetyltransferase (EC 2.3.1.29, 2.3.1.37), encoded by k141_39_257.
- (S)-2-Hydroxyglutarate + Nicotinamide adenine dinucleotide <-> 2-Oxoglutarate + H+ + Nicotinamide adenine dinucleotide - reduced in the cytosol. (S)-alpha-hydroxyglutarate dehydrogenase (EC 1.1.1.272, 1.1.1.399), encoded by k141_16_148.
- Nicotinamide adenine dinucleotide phosphate + D-Serine <-> 2-Aminomalonate semialdehyde + H+ + Nicotinamide adenine dinucleotide phosphate - reduced in the cytosol. D-serine dehydrogenase, encoded by k141_13_14.
- Nicotinamide adenine dinucleotide phosphate + L-Serine <-> 2-Aminomalonate semialdehyde + H+ + Nicotinamide adenine dinucleotide phosphate - reduced in the cytosol. L-serine dehydrogenase (EC 1.1.1.276), encoded by k141_13_14.
- ATP + (R)-Glycerate -> D-Glycerate 2-phosphate + ADP + H+ in the cytosol. Glycerate kinase (EC 2.7.1.165, 2.7.1.31), encoded by k141_16_341 or k141_27_19 or k141_32_382.
- L-Aspartate 4-semialdehyde + H+ + Nicotinamide adenine dinucleotide - reduced -> L-Homoserine + Nicotinamide adenine dinucleotide in the cytosol. Homoserine dehydrogenase  NADH   irreversible (EC 1.1.1.3), encoded by k141_32_199.
- 3-Phospho-D-glycerate + Nicotinamide adenine dinucleotide -> 3-Phosphohydroxypyruvate + H+ + Nicotinamide adenine dinucleotide - reduced in the cytosol. Phosphoglycerate dehydrogenase (EC 1.1.1.95), encoded by k141_12_256 or k141_16_148 or k141_36_138 or k141_39_204.
- 3-Phosphohydroxypyruvate + L-Glutamate -> 2-Oxoglutarate + O-Phospho-L-serine in the cytosol. Phosphoserine transaminase (EC 2.6.1.52), encoded by k141_36_10.
- H2O + O-Phospho-L-serine -> Phosphate + L-Serine in the cytosol. Phosphoserine phosphatase (L-serine) (EC 3.1.3.3), encoded by k141_16_142 or k141_39_47.
- L-Serine -> Ammonium + Pyruvate in the cytosol. L-serine deaminase (EC 4.3.1.15, 4.3.1.17, 4.3.1.19), encoded by k141_16_316 or k141_17_77 or k141_20_281 or k141_20_301 or k141_27_9 or k141_32_376 or k141_32_380 or (k141_16_316 and k141_20_301).
- H2O + O-Phospho-L-serine -> Phosphate + L-Serine in the periplasm. Phospho-L-serine phosphatase (periplasmic) (EC 3.1.3.3), encoded by k141_21_289 or k141_23_227.
- H2O + O2 + Sarcosine -> Formaldehyde + Glycine + Hydrogen peroxide in the cytosol. Sarcosine oxidase (EC 1.5.3.1), encoded by k141_21_70 or k141_36_163.
- D-Serine -> Ammonium + Pyruvate in the cytosol. D-serine deaminase (EC 4.3.1.18), encoded by k141_17_53 or k141_20_301.
- (S)-2-Hydroxyglutarate + O2 -> 2-Oxoglutarate + Hydrogen peroxide in the cytosol. S-2-hydroxyglutarate oxidase, encoded by k141_34_58.
- Nicotinamide adenine dinucleotide + L-Threonine -> L-2-Amino-3-oxobutanoate + H+ + Nicotinamide adenine dinucleotide - reduced in the cytosol. L-threonine dehydrogenase (EC 1.1.1.103), encoded by k141_39_232 or k141_39_256.

Genes: k141_10_28, k141_16_148, k141_13_14, k141_12_33, k141_36_166, k141_39_257, k141_16_341, k141_27_19, k141_32_382, k141_32_199, k141_12_256, k141_36_138, k141_39_204, k141_36_10, k141_16_142, k141_39_47, k141_21_289, k141_23_227, k141_21_70, k141_36_163, k141_17_53, k141_20_301, k141_16_316, k141_17_77, k141_20_281, k141_27_9, k141_32_376, k141_32_380, k141_34_58, k141_39_232, k141_39_256